One subsystem of GCF_001423055 (apachecolab/GEM-Generation-Pipeline), a genome-scale metabolic model of an organism or community that the file does not name: 18 reactions and 19 genes.
The model file names no subsystems; reactions are grouped by the subsystem or pathway that their identifiers have in BiGG, VMH, KEGG or MetaCyc, so a group may be only a fragment of its pathway.

- CoA + S Succinyldihydrolipoamide → Dihydrolipoamide + Succinyl-CoA in the cytosol. Oxoglutarate dehydrogenase (dihydrolipoamide S-succinyltransferase) (EC 2.3.1.61), encoded by WP_055792304.1.
- ATP + CoA + Succinate ⇌ ADP + Phosphate + Succinyl-CoA in the cytosol. Succinyl-CoA synthetase (ADP-forming) (EC 6.2.1.5), encoded by WP_055787504.1 and WP_055787509.1.
- FADH2 + Fumarate → FAD + Succinate in the cytosol. FRD (EC 1.3.5.1), encoded by WP_055787993.1 and WP_055787999.1 and WP_055788004.1 and WP_230673091.1.
- 2-Demethylmenaquinol 8 + Fumarate → 2-Demethylmenaquinone 8 + Succinate in the cytosol. Fumarate reductase (EC 1.3.99.1), encoded by (WP_055787999.1 and WP_055788004.1 and WP_230673091.1) or (WP_055784570.1 and WP_055787999.1 and WP_055788004.1 and WP_230673091.1) or (WP_055787993.1 and WP_055787999.1 and WP_055788004.1 and WP_230673091.1).
- Fumarate + H2O ⇌ L-Malate in the cytosol. Fumarase (EC 4.2.1.2), encoded by WP_055789101.1.
- L-Malate + NAD+ ⇌ H+ + NADH + Oxaloacetate in the cytosol. Malate dehydrogenase (EC 1.1.1.299, 1.1.1.37), encoded by WP_200930998.1.
- Acetyl-CoA + H2O + Oxaloacetate → Citrate + CoA + H+ in the cytosol. Citrate synthase (EC 2.3.3.1, 2.3.3.16, 2.3.3.3), encoded by WP_055789118.1.
- Citrate ⇌ Isocitrate in the cytosol. Aconitate hydratase (EC 4.2.1.3), encoded by WP_055793139.1.
- Isocitrate + NADP+ ⇌ 2-Oxoglutarate + CO2 + NADPH in the cytosol. Isocitrate dehydrogenase (NADP) (EC 1.1.1.42), encoded by WP_055787536.1.
- 2-Oxoglutarate + CoA + NAD+ → CO2 + NADH + Succinyl-CoA in the cytosol. 2-Oxogluterate dehydrogenase (EC 1.2.1.52, 1.2.4.2, 1.8.1.4, 2.3.1.61), encoded by WP_055792301.1 or WP_055793694.1.
- 2-Oxoglutarate + CoA + 2 Oxidized ferredoxin → CO2 + 2 Reduced ferredoxin + H+ + Succinyl-CoA in the cytosol. MNXR84838, encoded by WP_082481030.1.
- 2-Oxoglutarate + H+ → CO2 + Succinic semialdehyde in the cytosol. 2 oxoglutarate decarboxylase (EC 4.1.1.71), encoded by WP_055790506.1 or WP_082481030.1.
- Citrate ⇌ Cis-Aconitate + H2O in the cytosol. Aconitase (half-reaction A, Citrate hydro-lyase) (EC 4.2.1.3), no gene assigned.
- Citrate → Acetate + Oxaloacetate in the cytosol. Citrate lyase (EC 4.1.3.6), encoded by WP_230671596.1.
- L-Malate + Ubiquinone-8 → Oxaloacetate + Ubiquinol-8 in the cytosol. Malate dehydrogenase (ubiquinone 8 as acceptor), encoded by WP_082481308.1.
- L-Malate + Menaquinone 8 → Menaquinol 8 + Oxaloacetate in the cytosol. Malate dehydrogenase (menaquinone 8 as acceptor), encoded by WP_082481308.1.
- Fumarate + Menaquinol 8 → Menaquinone 8 + Succinate in the cytosol. Fumarate reductase, encoded by (WP_055787999.1 and WP_055788004.1 and WP_230673091.1) or (WP_055784570.1 and WP_055787999.1 and WP_055788004.1 and WP_230673091.1) or (WP_055787993.1 and WP_055787999.1 and WP_055788004.1 and WP_230673091.1).
- FADH2 + Fumarate → FAD + Succinate in the cytosol. Succinate dehydrogenase (EC 1.3.5.1), encoded by WP_055784570.1 or (WP_055787993.1 and WP_055787999.1 and WP_055788004.1 and WP_230673091.1).

Genes: WP_055793139.1, WP_055792301.1, WP_055793694.1, WP_055792304.1, WP_230671596.1, WP_055789118.1, WP_055787993.1, WP_055787999.1, WP_055788004.1, WP_230673091.1, WP_055784570.1, WP_055789101.1, WP_055787536.1, WP_082481030.1, WP_200930998.1, WP_082481308.1, WP_055790506.1, WP_055787504.1, WP_055787509.1

Subsystem: Citric Acid Cycle